Chlorocyclohexane and chlorobenzene degradation in an organism or community that the file does not name
Subsystem of draftMeliloti (diCenzo-GC/Tn-Core), a genome-scale metabolic model of an organism or community that the file does not name. It holds 4 reactions and 3 genes.
The model file names no subsystems; reactions are grouped by the subsystem or pathway that their identifiers have in BiGG, VMH, KEGG or MetaCyc, so a group may be only a fragment of its pathway.

reaction | equation | compartment | EC | gene rule | PMID
cis 2 Chloro 4 carboxymethylenebut 2 en 1 4 olide cis trans isomerase | cis-2-Chlorodienelactone <=> trans-2-Chlorodienelactone | cytosol | 5.2.1.10 | smc03206 | -
rxn04671 | H+ + NADH + O2 + Chlorobenzene <=> NAD + 3-Chloro-cis-1,2-dihydroxycyclohexa-3,5-diene | cytosol | 1.14.12.- | sma5036 or sma0751 | -
rxn04646 | H+ + NADH + O2 + Trichlorobenzene A <=> NAD + 3,4,6-Trichloro-cis-1,2-dihydroxycyclohexa-3,5-diene | cytosol | 1.14.12.- | sma5036 or sma0751 | -
rxn03729 | H+ + NADH + O2 + p-Dichlorobenzene <=> NAD + 3,6-Dichloro-cis-1,2-dihydroxycyclohexa-3,5-diene | cytosol | 1.14.12.- | sma5036 or sma0751 | -